Tepidimicrobiaceae_MAG_01_testmultiplegenomes (TheMEMOLab/SalmonMicrobialGenomeAtlas_SMGA): NAD metabolism
Organism: an organism or community that the file does not name
14 reactions and 13 genes.

- ATP + NAD+ → ADP + H+ + NADP+ in the cytosol. NAD Kinase (EC 2.7.1.23), encoded by Tepidimicrobiaceae_MAG_01__testmultiplegenomes.RAST.CDS.988.
- dTTP + NAD+ → dTDP + H+ + NADP+ in the cytosol. NAD kinase (dTTP) (EC 2.7.1.23), encoded by Tepidimicrobiaceae_MAG_01__testmultiplegenomes.RAST.CDS.988.
- ATP + H+ + NMN → NAD+ + Diphosphate in the cytosol. nicotinamide-nucleotide adenylyltransferase (EC 2.7.7.1, 2.7.7.18), encoded by Tepidimicrobiaceae_MAG_01__testmultiplegenomes.RAST.CDS.1931.
- Hydrogen peroxide + H+ + NADH → 2 H2O + NAD+ in the cytosol. NADH peroxidase, encoded by Tepidimicrobiaceae_MAG_01__testmultiplegenomes.RAST.CDS.1600 or Tepidimicrobiaceae_MAG_01__testmultiplegenomes.RAST.CDS.1601.
- phosphate + N-Ribosylnicotinamide ⇌ H+ + Nicotinamide + alpha-D-Ribose 1-phosphate in the cytosol. Purine-Nucleoside Phosphorylase (EC 2.4.2, 2.4.2.1), encoded by Tepidimicrobiaceae_MAG_01__testmultiplegenomes.RAST.CDS.1180 or Tepidimicrobiaceae_MAG_01__testmultiplegenomes.RAST.CDS.1053.
- H2O + Nicotinamide → Nicotinate + Ammonium in the cytosol. nicotinamidase (EC 3.5.1.19), encoded by Tepidimicrobiaceae_MAG_01__testmultiplegenomes.RAST.CDS.1337 or Tepidimicrobiaceae_MAG_01__testmultiplegenomes.RAST.CDS.1336 or Tepidimicrobiaceae_MAG_01__testmultiplegenomes.RAST.CDS.231.
- ATP + H2O + Nicotinate + 5-Phospho-alpha-D-ribose 1-diphosphate → ADP + Nicotinate D-ribonucleotide + phosphate + Diphosphate in the cytosol. nicotinic acid mononucleotide pyrophosphorylase (EC 6.3.4.21), encoded by Tepidimicrobiaceae_MAG_01__testmultiplegenomes.RAST.CDS.869.
- ATP + H+ + Nicotinate D-ribonucleotide → Deamino-NAD+ + Diphosphate in the cytosol. Nicotinate-Nucleotide Adenylyltransferase (EC 2.7.7.1, 2.7.7.18), encoded by Tepidimicrobiaceae_MAG_01__testmultiplegenomes.RAST.CDS.1931.
- ATP + Deamino-NAD+ + Ammonium → AMP + H+ + NAD+ + Diphosphate in the cytosol. NAD synthase (nh3) (EC 6.3.1.5, 6.3.5.1), encoded by Tepidimicrobiaceae_MAG_01__testmultiplegenomes.RAST.CDS.1003.
- 5,6-Dimethylbenzimidazole + Nicotinate D-ribonucleotide → N1-(5-Phospho-alpha-D-ribosyl)-5,6-dimethylbenzimidazole + H+ + Nicotinate in the cytosol. Nicotinate-nucleotide dimethylbenzimidazole phosphoribosyltransferase (EC 2.4.2.21), no gene assigned.
- H+ + Nicotinate + 5-Phospho-alpha-D-ribose 1-diphosphate → Nicotinate D-ribonucleotide + Diphosphate in the cytosol. NAPRTase (EC 2.4.2.11), encoded by Tepidimicrobiaceae_MAG_01__testmultiplegenomes.RAST.CDS.869.
- H2O + Nicotinate D-ribonucleotide → Nicotinate D-ribonucleoside + phosphate in the cytosol. Nicotinate D-Ribonucleotide Phosphohydrolase (EC 3.1.3.-, 3.1.3.5), encoded by Tepidimicrobiaceae_MAG_01__testmultiplegenomes.RAST.CDS.1743.
- H+ + Nicotinate + alpha-D-Ribose 1-phosphate ⇌ Nicotinate D-ribonucleoside + phosphate in the cytosol. nucleotide phosphatase (EC 2.4.2.1), encoded by Tepidimicrobiaceae_MAG_01__testmultiplegenomes.RAST.CDS.1053 or Tepidimicrobiaceae_MAG_01__testmultiplegenomes.RAST.CDS.1180.
- H2O + NMN ⇌ Ammonium + Nicotinate D-ribonucleotide in the cytosol. Nicotinamide-D-Ribonucleotide Amidohydrolase, encoded by Tepidimicrobiaceae_MAG_01__testmultiplegenomes.RAST.CDS.1400.

Genes: Tepidimicrobiaceae_MAG_01__testmultiplegenomes.RAST.CDS.988, Tepidimicrobiaceae_MAG_01__testmultiplegenomes.RAST.CDS.1003, Tepidimicrobiaceae_MAG_01__testmultiplegenomes.RAST.CDS.869, Tepidimicrobiaceae_MAG_01__testmultiplegenomes.RAST.CDS.1931, Tepidimicrobiaceae_MAG_01__testmultiplegenomes.RAST.CDS.1337, Tepidimicrobiaceae_MAG_01__testmultiplegenomes.RAST.CDS.1336, Tepidimicrobiaceae_MAG_01__testmultiplegenomes.RAST.CDS.231, Tepidimicrobiaceae_MAG_01__testmultiplegenomes.RAST.CDS.1053, Tepidimicrobiaceae_MAG_01__testmultiplegenomes.RAST.CDS.1180, Tepidimicrobiaceae_MAG_01__testmultiplegenomes.RAST.CDS.1600, Tepidimicrobiaceae_MAG_01__testmultiplegenomes.RAST.CDS.1601, Tepidimicrobiaceae_MAG_01__testmultiplegenomes.RAST.CDS.1743, Tepidimicrobiaceae_MAG_01__testmultiplegenomes.RAST.CDS.1400